One subsystem of AGORA2 Escherichia coli KTE84, a genome-scale metabolic model of Escherichia coli KTE84, version 2.01: 5 reactions and 4 genes.

- Apigenin 7-O-beta-D-glucoside + UDP-apiose <-> Apigenin 7-O-[beta-D-apiosyl-(1->2)-beta-D-glucoside] + proton + UDP in the cytosol. UDP-apiose:apigenin 7-O-beta-D-glucoside 2-O-beta-D-apiofuranosyltransferase, encoded by A1W3_RS16800.
- L-arabinose + ATP <-> ADP + beta-L-Arabinose 1-phosphate in the cytosol. ATP:L-arabinose 1-phosphotransferase, encoded by WP_000144099.1 or A1W3_RS21060.
- Water + Melibiose -> D-Galactose + D-glucose in the cytosol. a-galactosidase (melibiose) (EC 3.2.1.22), encoded by A1W3_RS19810. MetaNetX MNXR93706.
- Water + Stachyose <-> D-Galactose + Raffinose in the cytosol. a-galactosidase (stachyose) (EC 3.2.1.22), encoded by A1W3_RS19810. MetaNetX MNXR35877.
- Water + Raffinose -> D-Galactose + Sucrose in the cytosol. Raffinose galactohydrolase (EC 3.2.1.22), encoded by A1W3_RS19810. MetaNetX MNXR32322.

Genes: A1W3_RS16800, WP_000144099.1, A1W3_RS21060, A1W3_RS19810

Subsystem: Plant polysaccharide degradation